Organism: Saccharomyces cerevisiae S288C
Source: YMDB

## Reactions of these enzymes among the pathway's metabolites
1. PA(14:0/18:1(9Z)) + Hydrogen Ion + Cytidine triphosphate => Pyrophosphate + CDP-DG(14:0/18:1(9Z)); enzyme: Phosphatidate cytidylyltransferase (CDS1), Phosphatidate cytidylyltransferase, mitochondrial (TAM41)
2. CDP-DG(14:0/18:1(9Z)) + Glycerol 3-phosphate => PGP(14:0/18:1(9Z)) + Hydrogen Ion + Cytidine monophosphate; enzyme: CDP-diacylglycerol--glycerol-3-phosphate 3-phosphatidyltransferase (PGS1)
3. PGP(14:0/18:1(9Z)) + Water => Phosphate + PG(14:0/18:1(9Z)); enzyme: Phosphatidylglycerophosphatase GEP4, mitochondrial (GEP4)
4. PG(14:0/18:1(9Z)) + CDP-DG(18:1(9Z)/20:1(11Z)) => Cytidine monophosphate + Hydrogen Ion + CL(14:0/18:1(9Z)/18:1(9Z)/20:1(11Z)); enzyme: Cardiolipin synthase (CRD1)
5. CL(14:0/18:1(9Z)/18:1(9Z)/20:1(11Z)) => 1-MLCL(0:0/16:0/16:0/16:0); enzyme: Cld1p (N1P9W4)
6. 2-MLCL(16:0/16:0/16:0/0:0) => CL(14:0/18:1(9Z)/18:1(9Z)/20:1(11Z)); enzyme: Taz1p (N1NWI7)

## Proteins
Probable 1-acyl-sn-glycerol-3-phosphate acyltransferase (SLC1, YDL052C, P33333); Glycerol-3-phosphate O-acyltransferase 1 (GPT1, YBL011W, P32784); Glycerol-3-phosphate O-acyltransferase 2 (GPT2, YKR067W, P36148); Lysophospholipid acyltransferase (ALE1, YOR175C, Q08548); CDP-diacylglycerol--glycerol-3-phosphate 3-phosphatidyltransferase (PGS1, YCL004W, P25578); Phosphatidate cytidylyltransferase (CDS1, YBR029C, P38221); Cardiolipin synthase (CRD1, YDL142C, Q07560); Lipase 5 (TGL5, YOR081C, Q12043); Lipase 4 (TGL4, YKR089C, P36165); Phosphatidylglycerophosphatase GEP4, mitochondrial (GEP4, YHR100C, P38812); Taz1p (N1NWI7); Cld1p (N1P9W4); Mitochondrial distribution and morphology protein 35 (MDM35, YKL053C-A, O60200); Mitochondrial distribution and morphology protein 10 (MDM10, YAL010C, P18409); Maintenance of mitochondrial morphology protein 1 (MMM1, YLL006W, P41800); Mitochondrial distribution and morphology protein 34 (MDM34, YGL219C, P53083); Phosphatidate cytidylyltransferase, mitochondrial (TAM41, YGR046W, P53230); Protein UPS1, mitochondrial (UPS1, YLR193C, Q05776); Lysophosphatidic acid:oleoyl-CoA acyltransferase 1 (LOA1, YPR139C, Q06508); Mitochondrial distribution and morphology protein 12 (MDM12, YOL009C, Q92328)

## Metabolites
Coenzyme A; Glycerol 3-phosphate; Pyrophosphate; LPA(16:0/0:0); Cytidine triphosphate; Palmityl-CoA; Dihydroxyacetone phosphate; Cytidine monophosphate; NADPH; NADP; hexadec-2-enoyl-CoA; palmitoyl-CoA; hydron; water; phosphate; PA(16:0/16:1(9Z)); CL(14:0/18:1(9Z)/18:1(9Z)/20:1(11Z)); 1-MLCL(0:0/16:0/16:0/16:0); 2-MLCL(16:0/16:0/16:0/0:0); CDP-DG(14:0/18:1(9Z)); CDP-DG(18:1(9Z)/20:1(11Z)); PA(14:0/18:1(9Z)); PGP(14:0/18:1(9Z)); PG(14:0/18:1(9Z)); Glycerone phosphate

Pathway: Cardiolipin Biosynthesis CL(14:0/18:1(9Z)/18:1(9Z)/20:1(11Z)) (PW009301)